# Cardiolipin Biosynthesis CL(8:0/11:0/i-14:0/i-18:0) (SMP0304753)

Organism: Mus musculus
Category: Metabolite Pathway / Metabolic

## Summary
Cardiolipin (CL) is an important component of the inner mitochondrial membrane where it constitutes about 20% of the total lipid composition. It is essential for the optimal function of numerous enzymes that are involved in mitochondrial energy metabolism (Wikipedia). Cardiolipin biosynthesis occurs mainly in the mitochondria, but there also exists an alternative synthesis route for CDP-diacylglycerol that takes place in the endoplasmic reticulum. This second route may supplement this pathway. All membrane-localized enzymes are coloured dark green in the image. First, dihydroxyacetone phosphate (or glycerone phosphate) from glycolysis is used by the cytosolic enzyme glycerol-3-phosphate dehydrogenase [NAD(+)] to synthesize sn-glycerol 3-phosphate. Second, the mitochondrial outer membrane enzyme glycerol-3-phosphate acyltransferase esterifies an acyl-group to the sn-1 position of sn-glycerol 3-phosphate to form 1-acyl-sn-glycerol 3-phosphate (lysophosphatidic acid or LPA). Third, the enzyme 1-acyl-sn-glycerol-3-phosphate acyltransferase converts LPA into phosphatidic acid (PA or 1,2-diacyl-sn-glycerol 3-phosphate) by esterifying an acyl-group to the sn-2 position of the glycerol backbone. PA is then transferred to the inner mitochondrial membrane to continue cardiolipin synthesis. Fourth, magnesium-dependent phosphatidate cytidylyltransferase catalyzes the conversion of PA into CDP-diacylglycerol. Fifth, CDP-diacylglycerol--glycerol-3-phosphate 3-phosphatidyltransferase synthesizes phosphatidylglycerophosphate (PGP). Sixth, phosphatidylglycerophosphatase and protein-tyrosine phosphatase dephosphorylates PGP to form phosphatidylglycerol (PG). Last, cardiolipin synthase catalyzes the synthesis of cardiolipin by transferring a phosphatidyl group from a second CDP-diacylglycerol to PG. It requires a divalent metal cation cofactor.

## References
PMID 3027100, PMID 3755721, PMID 3015943, PMID 1721057, PMID 16682971, PMID 16141072